AGORA2 Escherichia coli O26 H11 str CVM10021: Plant polysaccharide degradation
Organism: Escherichia coli O26 H11 str CVM10021
3 reactions and 1 gene.

1. a-galactosidase (melibiose) (GALS3), EC 3.2.1.22
   H2O + Melibiose => D-Galactose + D-glucose  (cytosol)
   Genes: BC55_RS26975

2. a-galactosidase (stachyose) (STYSGH), EC 3.2.1.22
   H2O + Stachyose <=> D-Galactose + Raffinose  (cytosol)
   Genes: BC55_RS26975

3. Raffinose galactohydrolase (RAFGH), EC 3.2.1.22
   H2O + Raffinose => D-Galactose + Sucrose  (cytosol)
   Genes: BC55_RS26975